modelSbo (franciscozorrilla/Chalmers-iGEM2018): Reactions with no subsystem (part 1 of 8)
Organism: an organism or community that the file does not name
1246 reactions and 302 genes.

1. 1,6-beta-glucan synthase
   UDP-D-glucose [cytoplasm] → (1->6)-beta-D-glucan [cell envelope] + H+ [cytoplasm] + UDP [cytoplasm]
   Genes: KQC40752.1 or KQC43751.1
   Note: Reaction included by getModelFromHomology

2. carbohydrate pseudoreaction
   0.71609 (1->3)-beta-D-glucan [cell envelope] + 0.23919 (1->6)-beta-D-glucan [cell envelope] + 0.28569 glycogen [cytoplasm] + 0.11505 trehalose [cytoplasm] + 0.68015 mannan [cytoplasm] → carbohydrate [cytoplasm]
   Note: Modeling reaction required for growth, gene unknown

3. biomass pseudoreaction
   61.9779 ATP + 61.9779 H2O + 0.00099 riboflavin + 0.02 sulphate + RNA + DNA + lipid + 1e-06 heme a + protein + carbohydrate → 61.9779 ADP + 61.9779 H+ + 61.9779 phosphate + biomass  (cytoplasm)
   Note: Modeling reaction required for growth, gene unknown

4. 3-hexaprenyl-4,5-dihydroxybenzoate hydroxylase
   3-hexaprenyl-4-hydroxybenzoic acid + 0.5 oxygen → 3-hexaprenyl-4,5-dihydroxybenzoic acid  (cytoplasm)
   Genes: KQC40390.1 or KQC44624.1
   Note: Reaction included by getModelFromHomology

5. 3-hexaprenyl-4,5-dihydroxybenzoate transport
   3-hexaprenyl-4,5-dihydroxybenzoic acid [cytoplasm] ⇌ 3-hexaprenyl-4,5-dihydroxybenzoic acid [mitochondrion]
   Note: Modeling reaction required for growth, gene unknown

6. 3-hexaprenyl-4-hydroxy-5-methoxybenzoate decarboxylase
   3-hexaprenyl-4-hydroxy-5-methoxybenzoic acid + H+ → 2-hexaprenyl-6-methoxyphenol + CO2  (mitochondrion)
   Genes: KQC44480.1 and KQC44479.1
   Note: Reaction included by getModelFromHomology

7. 4-aminobenzoate synthase, EC 4.1.3.38
   4-amino-4-deoxychorismate → 4-aminobenzoate + H+ + pyruvate  (cytoplasm)
   Genes: KQC42035.1
   Note: Reaction included by getModelFromHomology

8. 4-aminobenzoate transport
   4-aminobenzoate [cytoplasm] ⇌ 4-aminobenzoate [extracellular]
   Note: Modeling reaction required for growth, gene unknown

9. 4-aminobenzoate transport
   4-aminobenzoate [cytoplasm] ⇌ 4-aminobenzoate [mitochondrion]
   Note: Modeling reaction required for growth, gene unknown

10. pyruvate transport
   H+ [extracellular] + pyruvate [extracellular] ⇌ H+ [cytoplasm] + pyruvate [cytoplasm]
   Genes: KQC42821.1
   Note: Reaction included by getModelFromHomology

11. pyruvate transport
   H+ [cytoplasm] + pyruvate [cytoplasm] → H+ [mitochondrion] + pyruvate [mitochondrion]
   Genes: (KQC43946.1 and KQC43415.1) or KQC43663.1
   Note: Reaction included by getModelFromHomology

12. 4PP-IP5 depyrophosphorylation to IP6, EC 2.7.4.21, 2.7.4.24, 3.6.1.52, 3.6.1.60
   4-diphospho-1D-myo-inositol pentakisphosphate + H2O ⇌ 2 H+ + myo-inositol hexakisphosphate + phosphate  (cytoplasm)
   Genes: KQC40995.1 or KQC42481.1
   Note: Reaction included by getModelFromHomology

13. 6PP-IP5 depyrophosphorylation to IP6, EC 2.7.4.21, 2.7.4.24, 3.6.1.52, 3.6.1.60
   6-diphospho-1D-myo-inositol pentakisphosphate + H2O ⇌ 2 H+ + myo-inositol hexakisphosphate + phosphate  (cytoplasm)
   Genes: KQC40995.1 or KQC42481.1
   Note: Reaction included by getModelFromHomology

14. inositol hexakisphosphate transport
   myo-inositol hexakisphosphate [cytoplasm] ⇌ myo-inositol hexakisphosphate [nucleus]
   Note: Modeling reaction required for growth, gene unknown

15. 5-diphosphoinositol-1,2,3,4,6-pentakisphosphate diphosphohydrolase, EC 3.6.1.52, 3.6.1.60
   5-diphospho-1D-myo-inositol pentakisphosphate + H2O → 2 H+ + myo-inositol hexakisphosphate + phosphate  (cytoplasm)
   Genes: KQC40995.1
   Note: Reaction included by getModelFromHomology

16. 5-methylthioribose-1-phosphate isomerase
   S-methyl-5-thio-alpha-D-ribose 1-phosphate ⇌ S-methyl-5-thio-D-ribulose 1-phosphate  (cytoplasm)
   Genes: KQC40717.1
   Note: Reaction included by getModelFromHomology

17. 5-methylthio-5-deoxy-D-ribulose 1-phosphate dehydratase
   S-methyl-5-thio-D-ribulose 1-phosphate → 5-(methylsulfanyl)-2,3-dioxopentyl phosphate + H2O  (cytoplasm)
   Genes: KQC42953.1
   Note: Reaction included by getModelFromHomology

18. 5PP-IP5 pyrophosphorylation to 4,5-PP2-IP4, EC 2.7.4.21, 2.7.4.24
   5-diphospho-1D-myo-inositol pentakisphosphate + 2 H+ + phosphate ⇌ 4,5-bis(diphospho)-1D-myo-inositol tetrakisphosphate + H2O  (cytoplasm)
   Genes: KQC42481.1
   Note: Reaction included by getModelFromHomology

19. 5PP-IP5 pyrophosphorylation to 5,6-PP2-IP4, EC 2.7.4.21, 2.7.4.24
   5-diphospho-1D-myo-inositol pentakisphosphate + 2 H+ + phosphate ⇌ 5,6-bis(diphospho)-1D-myo-inositol tetrakisphosphate + H2O  (cytoplasm)
   Genes: KQC42481.1
   Note: Reaction included by getModelFromHomology

20. diphosphoinositol-1,3,4,6-tetrakisphosphate diphosphohydrolase, EC 3.6.1.52, 3.6.1.60
   5,6-bis(diphospho)-1D-myo-inositol tetrakisphosphate + 3 H2O → 6 H+ + myo-inositol 1,3,4,5,6-pentakisphosphate + 3 phosphate  (cytoplasm)
   Genes: KQC40995.1
   Note: Reaction included by getModelFromHomology

21. 1D-myo-inositol 1,3,4,5,6-pentakisphosphate diffusion
   myo-inositol 1,3,4,5,6-pentakisphosphate [cytoplasm] ⇌ myo-inositol 1,3,4,5,6-pentakisphosphate [nucleus]
   Note: Modeling reaction required for growth, gene unknown

22. acyl carrier protein synthase, EC 2.7.8.7
   CoA + H2O → adenosine 3',5'-bismonophosphate + 2 H+ + pantetheine 4'-phosphate  (mitochondrion)
   Genes: KQC40486.1
   Note: Reaction included by getModelFromHomology

23. adenosine 3',5'-bisphosphate transport
   adenosine 3',5'-bismonophosphate [cytoplasm] ⇌ adenosine 3',5'-bismonophosphate [mitochondrion]
   Note: Modeling reaction required for growth, gene unknown

24. panthetheine 4'-phosphate transport
   pantetheine 4'-phosphate [cytoplasm] ⇌ pantetheine 4'-phosphate [mitochondrion]
   Note: Modeling reaction required for growth, gene unknown

25. ADP-ribose 2,3-cyclic phosphodiesterase, EC 3.1.4.37
   2',3'-cyclic AMP + H+ + H2O → adenosine 2'-phosphate  (cytoplasm)
   Genes: KQC43659.1
   Note: Reaction included by getModelFromHomology

26. alcohol acetyltransferase (2-methylbutanol), EC 2.3.1.84
   2-methylbutanol + acetyl-CoA → 2-methylbutyl acetate + CoA  (cytoplasm)
   Genes: KQC40808.1 or KQC43720.1
   Note: Reaction included by getModelFromHomology

27. 2-methylbutyl transport
   2-methylbutyl acetate [cytoplasm] → 2-methylbutyl acetate [extracellular]
   Note: Modeling reaction required for growth, gene unknown

28. dihydroneopterin monophosphate dephosphorylase, EC 3.6.-.-
   7,8-dihydroneopterin 3'-phosphate + H2O → 7,8-dihydroneopterin + phosphate  (cytoplasm)
   Genes: KQC45050.1
   Note: Reaction included by getModelFromHomology

29. dhnpt transport
   7,8-dihydroneopterin [cytoplasm] ⇌ 7,8-dihydroneopterin [mitochondrion]
   Note: Modeling reaction required for growth, gene unknown

30. fumarate reductase, EC 1.3.1.6
   FADH2 + fumarate ⇌ FAD + succinate  (mitochondrion)
   Genes: KQC42931.1 or KQC44271.1
   Note: Reaction included by getModelFromHomology

31. glutathione peroxidase, mitochondria
   2 glutathione + hydrogen peroxide ⇌ glutathione disulfide + 2 H2O  (mitochondrion)
   Genes: KQC40569.1
   Note: Reaction included by getModelFromHomology

32. heme O monooxygenase, EC 1.18.1.6
   heme o + NADH + oxygen → H2O + heme a + NAD  (mitochondrion)
   Genes: KQC44452.1 or (KQC44624.1 and KQC40390.1)
   Note: Reaction included by getModelFromHomology

33. heme a transport
   heme a [mitochondrion] ⇌ heme a [cytoplasm]
   Note: Modeling reaction required for growth, gene unknown

34. hydrogen peroxide reductase (thioredoxin), EC 1.11.1.15
   hydrogen peroxide + TRX1 → 2 H2O + TRX1 disulphide  (cytoplasm)
   Genes: (KQC44553.1 and KQC42167.1) or KQC41742.1 or KQC43692.1
   Note: Reaction included by getModelFromHomology

35. oxidized thioredoxin transport
   TRX1 disulphide [cytoplasm] ⇌ TRX1 disulphide [peroxisome]
   Note: Modeling reaction required for growth, gene unknown

36. hydrogen peroxide reductase (thioredoxin), EC 1.11.1.15
   hydrogen peroxide + TRX1 → 2 H2O + TRX1 disulphide  (mitochondrion)
   Genes: KQC45361.1 and KQC45205.1
   Note: Reaction included by getModelFromHomology

37. L-asparaginase, EC 3.5.1.1
   H2O + L-asparagine → ammonium + L-aspartate  (extracellular)
   Genes: KQC44675.1
   Note: Reaction included by getModelFromHomology

38. L-aspartate transport
   H+ [extracellular] + L-aspartate [extracellular] ⇌ H+ [cytoplasm] + L-aspartate [cytoplasm]
   Genes: KQC40371.1 or KQC40379.1 or KQC40834.1 or KQC41156.1 or KQC41584.1 or KQC41585.1 or KQC42068.1 or KQC42077.1 or KQC42594.1 or KQC43165.1 or KQC43709.1 or KQC44257.1 or KQC44503.1 or KQC44928.1 or KQC45283.1 or KQC45480.1 or KQC45481.1 or KQC45794.1
   Note: Reaction included by getModelFromHomology

39. aspartate-glutamate transporter
   L-aspartate [cytoplasm] + L-glutamate [peroxisome] ⇌ L-aspartate [peroxisome] + L-glutamate [cytoplasm]
   Note: Modeling reaction required for growth, gene unknown

40. 2-keto-4-methylthiobutyrate transamination
   4-methylthio-2-oxobutanoate + L-glutamate → 2-oxoglutarate + L-methionine  (cytoplasm)
   Genes: KQC42840.1 or KQC43370.1 or KQC43439.1 or KQC44052.1
   Note: Reaction included by getModelFromHomology

41. taurine dioxygenase, EC 1.14.11.-
   2-oxoglutarate + oxygen + taurine → aminoacetaldehyde + CO2 + H+ + succinate + sulphite  (cytoplasm)
   Genes: KQC42080.1
   Note: Reaction included by getModelFromHomology

42. soluble fumarate reductase, EC 1.3.1.6
   FADH2 + fumarate ⇌ FAD + succinate  (cytoplasm)
   Genes: KQC42931.1 or KQC44271.1
   Note: Reaction included by getModelFromHomology

43. fumarate reductase (FMN), EC 1.3.1.6
   FMNH2 + fumarate ⇌ FMN + succinate  (cytoplasm)
   Genes: KQC42931.1 or KQC44271.1
   Note: Reaction included by getModelFromHomology

44. FMN reductase, EC 1.5.1.39
   FMN + H+ + NADH → FMNH2 + NAD  (cytoplasm)
   Genes: KQC42139.1
   Note: Reaction included by getModelFromHomology

45. FMN reductase, EC 1.5.1.39
   FMN + H+ + NADPH → FMNH2 + NADP(+)  (cytoplasm)
   Genes: KQC42139.1
   Note: Reaction included by getModelFromHomology

46. D-arabinose 1-dehydrogenase (NADP), EC 1.1.1.117
   D-arabinose + NADP(+) → D-arabinono-1,4-lactone + H+ + NADPH  (cytoplasm)
   Genes: KQC41035.1 or KQC44632.1 or KQC45555.1
   Note: Reaction included by getModelFromHomology

47. D-arabinono-1,4-lactone oxidase, EC 1.1.3.37
   D-arabinono-1,4-lactone + oxygen ⇌ dehydro-D-arabinono-1,4-lactone + hydrogen peroxide  (cytoplasm)
   Genes: KQC41689.1
   Note: Reaction included by getModelFromHomology

48. NADP(+) transport
   NADP(+) [cytoplasm] ⇌ NADP(+) [endoplasmic reticulum]
   Note: Modeling reaction required for growth, gene unknown

49. NADP(+) transport, cytoplasm-ER membrane
   NADP(+) [cytoplasm] ⇌ NADP(+) [endoplasmic reticulum membrane]
   Note: Modeling reaction required for growth, gene unknown

50. NADP(+) transport, cytoplasm-lipid particle
   NADP(+) [cytoplasm] ⇌ NADP(+) [lipid particle]
   Note: Modeling reaction required for growth, gene unknown

51. succinate transport
   phosphate [mitochondrion] + succinate [cytoplasm] → phosphate [cytoplasm] + succinate [mitochondrion]
   Genes: KQC42427.1
   Note: Reaction included by getModelFromHomology

52. succinate-fumarate transport
   fumarate [mitochondrion] + succinate [cytoplasm] → fumarate [cytoplasm] + succinate [mitochondrion]
   Genes: KQC42889.1
   Note: Reaction included by getModelFromHomology

53. formate transport
   fumarate [extracellular] ⇌ fumarate [cytoplasm]
   Note: Modeling reaction required for growth, gene unknown

54. succinate transport
   succinate [extracellular] ⇌ succinate [cytoplasm]
   Note: Modeling reaction required for growth, gene unknown

55. sulfite transport
   sulphite [cytoplasm] → sulphite [extracellular]
   Genes: KQC40539.1
   Note: Reaction included by getModelFromHomology

56. 2-oxoadipate and 2-oxoglutarate transport
   2-oxoadipic acid [mitochondrion] + 2-oxoglutarate [cytoplasm] ⇌ 2-oxoadipic acid [cytoplasm] + 2-oxoglutarate [mitochondrion]
   Genes: KQC40498.1 or KQC40638.1 or KQC40944.1
   Note: Reaction included by getModelFromHomology

57. AKG transporter, mitochonrial
   2-oxoglutarate [cytoplasm] + citrate [mitochondrion] ⇌ 2-oxoglutarate [mitochondrion] + citrate [cytoplasm]
   Genes: KQC41991.1
   Note: Reaction included by getModelFromHomology

58. oxoglutarate/malate exchange
   (S)-malate [cytoplasm] + 2-oxoglutarate [mitochondrion] → (S)-malate [mitochondrion] + 2-oxoglutarate [cytoplasm]
   Genes: KQC40498.1 or KQC40638.1 or KQC40944.1
   Note: Reaction included by getModelFromHomology

59. citrate transport
   (S)-malate [mitochondrion] + citrate [cytoplasm] ⇌ (S)-malate [cytoplasm] + citrate [mitochondrion]
   Genes: KQC45686.1
   Note: Reaction included by getModelFromHomology

60. malate transport
   (S)-malate [cytoplasm] + phosphate [mitochondrion] → (S)-malate [mitochondrion] + phosphate [cytoplasm]
   Genes: KQC42427.1
   Note: Reaction included by getModelFromHomology

61. alpha-ketoglutarate/malate transporter
   2-oxoglutarate [cytoplasm] + (S)-malate [extracellular] ⇌ (S)-malate [cytoplasm] + 2-oxoglutarate [extracellular]
   Note: Modeling reaction required for growth, gene unknown

62. L-malate transport
   (S)-malate [extracellular] ⇌ (S)-malate [cytoplasm]
   Note: Modeling reaction required for growth, gene unknown

63. malate/oxaloacetate shuttle
   (S)-malate [peroxisome] + oxaloacetate [cytoplasm] ⇌ (S)-malate [cytoplasm] + oxaloacetate [peroxisome]
   Note: Modeling reaction required for growth, gene unknown

64. 2-oxoglutarate transport
   2-oxoglutarate [extracellular] ⇌ 2-oxoglutarate [cytoplasm]
   Note: Modeling reaction required for growth, gene unknown

65. 2-oxoglutarate transport
   2-oxoglutarate [cytoplasm] ⇌ 2-oxoglutarate [nucleus]
   Note: Modeling reaction required for growth, gene unknown

66. AKG transporter, peroxisome
   2-oxoglutarate [cytoplasm] ⇌ 2-oxoglutarate [peroxisome]
   Note: Modeling reaction required for growth, gene unknown

67. citrate transport
   citrate [cytoplasm] + phosphoenolpyruvate [mitochondrion] ⇌ citrate [mitochondrion] + phosphoenolpyruvate [cytoplasm]
   Genes: KQC45686.1
   Note: Reaction included by getModelFromHomology

68. citrate transport
   citrate [cytoplasm] + isocitrate [mitochondrion] ⇌ citrate [mitochondrion] + isocitrate [cytoplasm]
   Genes: KQC45686.1
   Note: Reaction included by getModelFromHomology

69. citrate transport
   citrate [extracellular] ⇌ citrate [cytoplasm]
   Note: Modeling reaction required for growth, gene unknown

70. L-methionine transport
   H+ [extracellular] + L-methionine [extracellular] ⇌ H+ [cytoplasm] + L-methionine [cytoplasm]
   Genes: KQC40371.1 or KQC40834.1 or KQC41156.1 or KQC41584.1 or KQC41585.1 or KQC42068.1 or KQC42077.1 or KQC42594.1 or KQC43165.1 or KQC43610.1 or KQC43709.1 or KQC43830.1 or KQC44257.1 or KQC44503.1 or KQC44928.1 or KQC45283.1 or KQC45480.1 or KQC45481.1 or KQC45794.1
   Note: Reaction included by getModelFromHomology

71. aspartate-glutamate transporter
   L-aspartate [mitochondrion] + L-glutamate [cytoplasm] → L-aspartate [cytoplasm] + L-glutamate [mitochondrion]
   Genes: KQC40498.1 or KQC40638.1
   Note: Reaction included by getModelFromHomology

72. L-glutamate transport
   L-glutamate [cytoplasm] → L-glutamate [mitochondrion]
   Genes: KQC40498.1 or KQC40638.1
   Note: Reaction included by getModelFromHomology

73. L-glutamate transport
   H+ [extracellular] + L-glutamate [extracellular] ⇌ H+ [cytoplasm] + L-glutamate [cytoplasm]
   Genes: KQC40371.1 or KQC40379.1 or KQC40834.1 or KQC41156.1 or KQC41584.1 or KQC41585.1 or KQC42068.1 or KQC42077.1 or KQC42594.1 or KQC43165.1 or KQC43709.1 or KQC44257.1 or KQC44503.1 or KQC44928.1 or KQC45283.1 or KQC45480.1 or KQC45481.1 or KQC45794.1
   Note: Reaction included by getModelFromHomology

74. L-glutamate transport
   L-glutamate [cytoplasm] ⇌ L-glutamate [nucleus]
   Note: Modeling reaction required for growth, gene unknown

75. lactaldehyde dehydrogenase
   (S)-lactaldehyde + H2O + NAD → (S)-lactate + 2 H+ + NADH  (cytoplasm)
   Genes: KQC41275.1 or KQC43915.1 or KQC44014.1 or KQC44477.1
   Note: Reaction included by getModelFromHomology

76. L-lactate transport
   (S)-lactate [cytoplasm] ⇌ (S)-lactate [mitochondrion]
   Genes: KQC42821.1
   Note: Reaction included by getModelFromHomology

77. leukotriene A4 hydrolase, EC 3.3.2.6
   H2O + leukotriene A4 ⇌ (5S,6S)-di-HETE  (cytoplasm)
   Genes: KQC41393.1
   Note: Reaction included by getModelFromHomology

78. leukotriene A4 hydrolase, EC 3.3.2.6
   H2O + leukotriene A4 ⇌ (5S,6S)-di-HETE  (nucleus)
   Genes: KQC41393.1
   Note: Reaction included by getModelFromHomology

79. leukotriene A4 hydrolase, EC 3.3.2.6
   H2O + leukotriene A4 ⇌ Delta(6)-trans,Delta(8)-cis-leukotriene B4  (cytoplasm)
   Genes: KQC41393.1
   Note: Reaction included by getModelFromHomology

80. leukotriene A4 hydrolase, EC 3.3.2.6
   H2O + leukotriene A4 ⇌ Delta(6)-trans,Delta(8)-cis-leukotriene B4  (nucleus)
   Genes: KQC41393.1
   Note: Reaction included by getModelFromHomology

81. leukotriene A4 hydrolase, EC 3.3.2.6
   H2O + leukotriene A4 ⇌ leukotriene B4  (cytoplasm)
   Genes: KQC41393.1
   Note: Reaction included by getModelFromHomology

82. leukotriene A4 hydrolase, EC 3.3.2.6
   H2O + leukotriene A4 ⇌ leukotriene B4  (nucleus)
   Genes: KQC41393.1
   Note: Reaction included by getModelFromHomology

83. NADH dehydrogenase, cytosolic/mitochondrial, EC 1.6.5.9
   H+ [cytoplasm] + NADH [cytoplasm] + ubiquinone-6 [mitochondrion] → NAD [cytoplasm] + ubiquinol-6 [mitochondrion]
   Genes: KQC41658.1 or KQC41898.1 or KQC45036.1
   Note: Reaction included by getModelFromHomology

84. NADH:ubiquinone oxidoreductase, EC 1.6.5.9
   H+ + NADH + ubiquinone-6 → NAD + ubiquinol-6  (mitochondrion)
   Genes: KQC41658.1 or KQC41898.1 or KQC45036.1
   Note: Reaction included by getModelFromHomology

85. nucleoside diphosphatase, EC 3.6.1.42
   H2O + UDP → H+ + phosphate + UMP  (Golgi)
   Genes: KQC44275.1
   Note: Reaction included by getModelFromHomology

86. nucleoside-diphosphatase (GDP), Golgi, EC 3.6.1.42
   GDP + H2O → GMP + H+ + phosphate  (Golgi)
   Genes: KQC44275.1
   Note: Reaction included by getModelFromHomology

87. GDP-mannose antiport
   GDP-alpha-D-mannose [cytoplasm] + GMP [Golgi] → GDP-alpha-D-mannose [Golgi] + GMP [cytoplasm]
   Genes: KQC44071.1 or KQC44350.1
   Note: Reaction included by getModelFromHomology

88. MIPC synthase, EC 2.-.-.-, 2.4.-.-
   GDP-alpha-D-mannose + inositol-P-ceramide A (C24) → GDP + mannosylinositol phosphorylceramide A (C24)  (Golgi)
   Genes: (KQC45452.1 and KQC40571.1) or KQC45567.1
   Note: Reaction included by getModelFromHomology

89. inositolphosphotransferase (PI (1-16:0, 2-16:1) MIPC-A (C24)), EC 2.-.-.-
   mannosylinositol phosphorylceramide A (C24) [Golgi] + 1-phosphatidyl-1D-myo-inositol (1-16:0, 2-16:1) [Golgi membrane] → inositol phosphomannosylinositol phosphoceramide A (C24) [Golgi] + diglyceride (1-16:0, 2-16:1) [Golgi membrane]
   Genes: KQC44894.1
   Note: Reaction included by getModelFromHomology

90. M(IP)2C transport
   inositol phosphomannosylinositol phosphoceramide A (C24) [Golgi] ⇌ inositol phosphomannosylinositol phosphoceramide A (C24) [endoplasmic reticulum]
   Note: Modeling reaction required for growth, gene unknown

91. diglyceride (1-16:0, 2-16:1) transport, ER membrane-Golgi membrane
   diglyceride (1-16:0, 2-16:1) [endoplasmic reticulum membrane] ⇌ diglyceride (1-16:0, 2-16:1) [Golgi membrane]
   Note: Modeling reaction required for growth, gene unknown

92. inositolphosphotransferase (PI (1-16:1, 2-16:1) MIPC-A (C24)), EC 2.-.-.-
   mannosylinositol phosphorylceramide A (C24) [Golgi] + 1-phosphatidyl-1D-myo-inositol (1-16:1, 2-16:1) [Golgi membrane] → inositol phosphomannosylinositol phosphoceramide A (C24) [Golgi] + diglyceride (1-16:1, 2-16:1) [Golgi membrane]
   Genes: KQC44894.1
   Note: Reaction included by getModelFromHomology

93. diglyceride (1-16:1, 2-16:1) transport, ER membrane-Golgi membrane
   diglyceride (1-16:1, 2-16:1) [endoplasmic reticulum membrane] ⇌ diglyceride (1-16:1, 2-16:1) [Golgi membrane]
   Note: Modeling reaction required for growth, gene unknown

94. inositolphosphotransferase (PI (1-18:0, 2-16:1) MIPC-A (C24)), EC 2.-.-.-
   mannosylinositol phosphorylceramide A (C24) [Golgi] + 1-phosphatidyl-1D-myo-inositol (1-18:0, 2-16:1) [Golgi membrane] → inositol phosphomannosylinositol phosphoceramide A (C24) [Golgi] + diglyceride (1-18:0, 2-16:1) [Golgi membrane]
   Genes: KQC44894.1
   Note: Reaction included by getModelFromHomology

95. diglyceride (1-18:0, 2-16:1) transport, ER membrane-Golgi membrane
   diglyceride (1-18:0, 2-16:1) [endoplasmic reticulum membrane] ⇌ diglyceride (1-18:0, 2-16:1) [Golgi membrane]
   Note: Modeling reaction required for growth, gene unknown

96. inositolphosphotransferase (PI (1-18:1, 2-16:1) MIPC-A (C24)), EC 2.-.-.-
   mannosylinositol phosphorylceramide A (C24) [Golgi] + 1-phosphatidyl-1D-myo-inositol (1-18:1, 2-16:1) [Golgi membrane] → inositol phosphomannosylinositol phosphoceramide A (C24) [Golgi] + diglyceride (1-18:1, 2-16:1) [Golgi membrane]
   Genes: KQC44894.1
   Note: Reaction included by getModelFromHomology

97. diglyceride (1-18:1, 2-16:1) transport, ER membrane-Golgi membrane
   diglyceride (1-18:1, 2-16:1) [endoplasmic reticulum membrane] ⇌ diglyceride (1-18:1, 2-16:1) [Golgi membrane]
   Note: Modeling reaction required for growth, gene unknown

98. inositolphosphotransferase (PI (1-16:0, 2-18:1) MIPC-A (C24)), EC 2.-.-.-
   mannosylinositol phosphorylceramide A (C24) [Golgi] + 1-phosphatidyl-1D-myo-inositol (1-16:0, 2-18:1) [Golgi membrane] → inositol phosphomannosylinositol phosphoceramide A (C24) [Golgi] + diglyceride (1-16:0, 2-18:1) [Golgi membrane]
   Genes: KQC44894.1
   Note: Reaction included by getModelFromHomology

99. diglyceride (1-16:0, 2-18:1) transport, ER membrane-Golgi membrane
   diglyceride (1-16:0, 2-18:1) [endoplasmic reticulum membrane] ⇌ diglyceride (1-16:0, 2-18:1) [Golgi membrane]
   Note: Modeling reaction required for growth, gene unknown

100. inositolphosphotransferase (PI (1-16:1, 2-18:1) MIPC-A (C24)), EC 2.-.-.-
   mannosylinositol phosphorylceramide A (C24) [Golgi] + 1-phosphatidyl-1D-myo-inositol (1-16:1, 2-18:1) [Golgi membrane] → inositol phosphomannosylinositol phosphoceramide A (C24) [Golgi] + diglyceride (1-16:1, 2-18:1) [Golgi membrane]
   Genes: KQC44894.1
   Note: Reaction included by getModelFromHomology

101. diglyceride (1-16:1, 2-18:1) transport, ER membrane-Golgi membrane
   diglyceride (1-16:1, 2-18:1) [endoplasmic reticulum membrane] ⇌ diglyceride (1-16:1, 2-18:1) [Golgi membrane]
   Note: Modeling reaction required for growth, gene unknown

102. inositolphosphotransferase (PI (1-18:0, 2-18:1) MIPC-A (C24)), EC 2.-.-.-
   mannosylinositol phosphorylceramide A (C24) [Golgi] + 1-phosphatidyl-1D-myo-inositol (1-18:0, 2-18:1) [Golgi membrane] → inositol phosphomannosylinositol phosphoceramide A (C24) [Golgi] + diglyceride (1-18:0, 2-18:1) [Golgi membrane]
   Genes: KQC44894.1
   Note: Reaction included by getModelFromHomology

103. diglyceride (1-18:0, 2-18:1) transport, ER membrane-Golgi membrane
   diglyceride (1-18:0, 2-18:1) [endoplasmic reticulum membrane] ⇌ diglyceride (1-18:0, 2-18:1) [Golgi membrane]
   Note: Modeling reaction required for growth, gene unknown

104. inositolphosphotransferase (PI (1-18:1, 2-18:1) MIPC-A (C24)), EC 2.-.-.-
   mannosylinositol phosphorylceramide A (C24) [Golgi] + 1-phosphatidyl-1D-myo-inositol (1-18:1, 2-18:1) [Golgi membrane] → inositol phosphomannosylinositol phosphoceramide A (C24) [Golgi] + diglyceride (1-18:1, 2-18:1) [Golgi membrane]
   Genes: KQC44894.1
   Note: Reaction included by getModelFromHomology

105. diglyceride (1-18:1, 2-18:1) transport, ER membrane-Golgi membrane
   diglyceride (1-18:1, 2-18:1) [endoplasmic reticulum membrane] ⇌ diglyceride (1-18:1, 2-18:1) [Golgi membrane]
   Note: Modeling reaction required for growth, gene unknown

106. MIPC transport
   mannosylinositol phosphorylceramide A (C24) [Golgi] ⇌ mannosylinositol phosphorylceramide A (C24) [endoplasmic reticulum]
   Note: Modeling reaction required for growth, gene unknown

107. MIPC synthase, EC 2.-.-.-, 2.4.-.-
   GDP-alpha-D-mannose + inositol-P-ceramide A (C26) → GDP + mannosylinositol phosphorylceramide A (C26)  (Golgi)
   Genes: (KQC45452.1 and KQC40571.1) or KQC45567.1
   Note: Reaction included by getModelFromHomology

108. inositolphosphotransferase (PI (1-16:0, 2-16:1) MIPC-A (C26)), EC 2.-.-.-
   mannosylinositol phosphorylceramide A (C26) [Golgi] + 1-phosphatidyl-1D-myo-inositol (1-16:0, 2-16:1) [Golgi membrane] → inositol phosphomannosylinositol phosphoceramide A (C26) [Golgi] + diglyceride (1-16:0, 2-16:1) [Golgi membrane]
   Genes: KQC44894.1
   Note: Reaction included by getModelFromHomology

109. M(IP)2C transport
   inositol phosphomannosylinositol phosphoceramide A (C26) [Golgi] ⇌ inositol phosphomannosylinositol phosphoceramide A (C26) [endoplasmic reticulum]
   Note: Modeling reaction required for growth, gene unknown

110. inositolphosphotransferase (PI (1-16:1, 2-16:1) MIPC-A (C26)), EC 2.-.-.-
   mannosylinositol phosphorylceramide A (C26) [Golgi] + 1-phosphatidyl-1D-myo-inositol (1-16:1, 2-16:1) [Golgi membrane] → inositol phosphomannosylinositol phosphoceramide A (C26) [Golgi] + diglyceride (1-16:1, 2-16:1) [Golgi membrane]
   Genes: KQC44894.1
   Note: Reaction included by getModelFromHomology

111. inositolphosphotransferase (PI (1-18:0, 2-16:1) MIPC-A (C26)), EC 2.-.-.-
   mannosylinositol phosphorylceramide A (C26) [Golgi] + 1-phosphatidyl-1D-myo-inositol (1-18:0, 2-16:1) [Golgi membrane] → inositol phosphomannosylinositol phosphoceramide A (C26) [Golgi] + diglyceride (1-18:0, 2-16:1) [Golgi membrane]
   Genes: KQC44894.1
   Note: Reaction included by getModelFromHomology

112. inositolphosphotransferase (PI (1-18:1, 2-16:1) MIPC-A (C26)), EC 2.-.-.-
   mannosylinositol phosphorylceramide A (C26) [Golgi] + 1-phosphatidyl-1D-myo-inositol (1-18:1, 2-16:1) [Golgi membrane] → inositol phosphomannosylinositol phosphoceramide A (C26) [Golgi] + diglyceride (1-18:1, 2-16:1) [Golgi membrane]
   Genes: KQC44894.1
   Note: Reaction included by getModelFromHomology

113. inositolphosphotransferase (PI (1-16:0, 2-18:1) MIPC-A (C26)), EC 2.-.-.-
   mannosylinositol phosphorylceramide A (C26) [Golgi] + 1-phosphatidyl-1D-myo-inositol (1-16:0, 2-18:1) [Golgi membrane] → inositol phosphomannosylinositol phosphoceramide A (C26) [Golgi] + diglyceride (1-16:0, 2-18:1) [Golgi membrane]
   Genes: KQC44894.1
   Note: Reaction included by getModelFromHomology

114. inositolphosphotransferase (PI (1-16:1, 2-18:1) MIPC-A (C26)), EC 2.-.-.-
   mannosylinositol phosphorylceramide A (C26) [Golgi] + 1-phosphatidyl-1D-myo-inositol (1-16:1, 2-18:1) [Golgi membrane] → inositol phosphomannosylinositol phosphoceramide A (C26) [Golgi] + diglyceride (1-16:1, 2-18:1) [Golgi membrane]
   Genes: KQC44894.1
   Note: Reaction included by getModelFromHomology

115. inositolphosphotransferase (PI (1-18:0, 2-18:1) MIPC-A (C26)), EC 2.-.-.-
   mannosylinositol phosphorylceramide A (C26) [Golgi] + 1-phosphatidyl-1D-myo-inositol (1-18:0, 2-18:1) [Golgi membrane] → inositol phosphomannosylinositol phosphoceramide A (C26) [Golgi] + diglyceride (1-18:0, 2-18:1) [Golgi membrane]
   Genes: KQC44894.1
   Note: Reaction included by getModelFromHomology

116. inositolphosphotransferase (PI (1-18:1, 2-18:1) MIPC-A (C26)), EC 2.-.-.-
   mannosylinositol phosphorylceramide A (C26) [Golgi] + 1-phosphatidyl-1D-myo-inositol (1-18:1, 2-18:1) [Golgi membrane] → inositol phosphomannosylinositol phosphoceramide A (C26) [Golgi] + diglyceride (1-18:1, 2-18:1) [Golgi membrane]
   Genes: KQC44894.1
   Note: Reaction included by getModelFromHomology

117. MIPC transport
   mannosylinositol phosphorylceramide A (C26) [Golgi] ⇌ mannosylinositol phosphorylceramide A (C26) [endoplasmic reticulum]
   Note: Modeling reaction required for growth, gene unknown

118. MIPC synthase, EC 2.-.-.-, 2.4.-.-
   GDP-alpha-D-mannose + inositol-P-ceramide B' (C24) → GDP + mannosylinositol phosphorylceramide B' (C24)  (Golgi)
   Genes: (KQC45452.1 and KQC40571.1) or KQC45567.1
   Note: Reaction included by getModelFromHomology

119. inositolphosphotransferase (PI (1-16:0, 2-16:1) MIPC-B' (C24)), EC 2.-.-.-
   mannosylinositol phosphorylceramide B' (C24) [Golgi] + 1-phosphatidyl-1D-myo-inositol (1-16:0, 2-16:1) [Golgi membrane] → inositol phosphomannosylinositol phosphoceramide B' (C24) [Golgi] + diglyceride (1-16:0, 2-16:1) [Golgi membrane]
   Genes: KQC44894.1
   Note: Reaction included by getModelFromHomology

120. M(IP)2C transport
   inositol phosphomannosylinositol phosphoceramide B' (C24) [Golgi] ⇌ inositol phosphomannosylinositol phosphoceramide B' (C24) [endoplasmic reticulum]
   Note: Modeling reaction required for growth, gene unknown

121. inositolphosphotransferase (PI (1-16:1, 2-16:1) MIPC-B' (C24)), EC 2.-.-.-
   mannosylinositol phosphorylceramide B' (C24) [Golgi] + 1-phosphatidyl-1D-myo-inositol (1-16:1, 2-16:1) [Golgi membrane] → inositol phosphomannosylinositol phosphoceramide B' (C24) [Golgi] + diglyceride (1-16:1, 2-16:1) [Golgi membrane]
   Genes: KQC44894.1
   Note: Reaction included by getModelFromHomology

122. inositolphosphotransferase (PI (1-18:0, 2-16:1) MIPC-B' (C24)), EC 2.-.-.-
   mannosylinositol phosphorylceramide B' (C24) [Golgi] + 1-phosphatidyl-1D-myo-inositol (1-18:0, 2-16:1) [Golgi membrane] → inositol phosphomannosylinositol phosphoceramide B' (C24) [Golgi] + diglyceride (1-18:0, 2-16:1) [Golgi membrane]
   Genes: KQC44894.1
   Note: Reaction included by getModelFromHomology

123. inositolphosphotransferase (PI (1-18:1, 2-16:1) MIPC-B' (C24)), EC 2.-.-.-
   mannosylinositol phosphorylceramide B' (C24) [Golgi] + 1-phosphatidyl-1D-myo-inositol (1-18:1, 2-16:1) [Golgi membrane] → inositol phosphomannosylinositol phosphoceramide B' (C24) [Golgi] + diglyceride (1-18:1, 2-16:1) [Golgi membrane]
   Genes: KQC44894.1
   Note: Reaction included by getModelFromHomology

124. inositolphosphotransferase (PI (1-16:0, 2-18:1) MIPC-B' (C24)), EC 2.-.-.-
   mannosylinositol phosphorylceramide B' (C24) [Golgi] + 1-phosphatidyl-1D-myo-inositol (1-16:0, 2-18:1) [Golgi membrane] → inositol phosphomannosylinositol phosphoceramide B' (C24) [Golgi] + diglyceride (1-16:0, 2-18:1) [Golgi membrane]
   Genes: KQC44894.1
   Note: Reaction included by getModelFromHomology

125. inositolphosphotransferase (PI (1-16:1, 2-18:1) MIPC-B' (C24)), EC 2.-.-.-
   mannosylinositol phosphorylceramide B' (C24) [Golgi] + 1-phosphatidyl-1D-myo-inositol (1-16:1, 2-18:1) [Golgi membrane] → inositol phosphomannosylinositol phosphoceramide B' (C24) [Golgi] + diglyceride (1-16:1, 2-18:1) [Golgi membrane]
   Genes: KQC44894.1
   Note: Reaction included by getModelFromHomology

126. inositolphosphotransferase (PI (1-18:0, 2-18:1) MIPC-B' (C24)), EC 2.-.-.-
   mannosylinositol phosphorylceramide B' (C24) [Golgi] + 1-phosphatidyl-1D-myo-inositol (1-18:0, 2-18:1) [Golgi membrane] → inositol phosphomannosylinositol phosphoceramide B' (C24) [Golgi] + diglyceride (1-18:0, 2-18:1) [Golgi membrane]
   Genes: KQC44894.1
   Note: Reaction included by getModelFromHomology

127. inositolphosphotransferase (PI (1-18:1, 2-18:1) MIPC-B' (C24)), EC 2.-.-.-
   mannosylinositol phosphorylceramide B' (C24) [Golgi] + 1-phosphatidyl-1D-myo-inositol (1-18:1, 2-18:1) [Golgi membrane] → inositol phosphomannosylinositol phosphoceramide B' (C24) [Golgi] + diglyceride (1-18:1, 2-18:1) [Golgi membrane]
   Genes: KQC44894.1
   Note: Reaction included by getModelFromHomology

128. MIPC transport
   mannosylinositol phosphorylceramide B' (C24) [Golgi] ⇌ mannosylinositol phosphorylceramide B' (C24) [endoplasmic reticulum]
   Note: Modeling reaction required for growth, gene unknown

129. MIPC synthase, EC 2.-.-.-, 2.4.-.-
   GDP-alpha-D-mannose + inositol-P-ceramide B' (C26) → GDP + mannosylinositol phosphorylceramide B' (C26)  (Golgi)
   Genes: (KQC45452.1 and KQC40571.1) or KQC45567.1
   Note: Reaction included by getModelFromHomology

130. inositolphosphotransferase (PI (1-16:0, 2-16:1) MIPC-B' (C26)), EC 2.-.-.-
   mannosylinositol phosphorylceramide B' (C26) [Golgi] + 1-phosphatidyl-1D-myo-inositol (1-16:0, 2-16:1) [Golgi membrane] → inositol phosphomannosylinositol phosphoceramide B' (C26) [Golgi] + diglyceride (1-16:0, 2-16:1) [Golgi membrane]
   Genes: KQC44894.1
   Note: Reaction included by getModelFromHomology

131. M(IP)2C transport
   inositol phosphomannosylinositol phosphoceramide B' (C26) [Golgi] ⇌ inositol phosphomannosylinositol phosphoceramide B' (C26) [endoplasmic reticulum]
   Note: Modeling reaction required for growth, gene unknown

132. inositolphosphotransferase (PI (1-16:1, 2-16:1) MIPC-B' (C26)), EC 2.-.-.-
   mannosylinositol phosphorylceramide B' (C26) [Golgi] + 1-phosphatidyl-1D-myo-inositol (1-16:1, 2-16:1) [Golgi membrane] → inositol phosphomannosylinositol phosphoceramide B' (C26) [Golgi] + diglyceride (1-16:1, 2-16:1) [Golgi membrane]
   Genes: KQC44894.1
   Note: Reaction included by getModelFromHomology

133. inositolphosphotransferase (PI (1-18:0, 2-16:1) MIPC-B' (C26)), EC 2.-.-.-
   mannosylinositol phosphorylceramide B' (C26) [Golgi] + 1-phosphatidyl-1D-myo-inositol (1-18:0, 2-16:1) [Golgi membrane] → inositol phosphomannosylinositol phosphoceramide B' (C26) [Golgi] + diglyceride (1-18:0, 2-16:1) [Golgi membrane]
   Genes: KQC44894.1
   Note: Reaction included by getModelFromHomology

134. inositolphosphotransferase (PI (1-18:1, 2-16:1) MIPC-B' (C26)), EC 2.-.-.-
   mannosylinositol phosphorylceramide B' (C26) [Golgi] + 1-phosphatidyl-1D-myo-inositol (1-18:1, 2-16:1) [Golgi membrane] → inositol phosphomannosylinositol phosphoceramide B' (C26) [Golgi] + diglyceride (1-18:1, 2-16:1) [Golgi membrane]
   Genes: KQC44894.1
   Note: Reaction included by getModelFromHomology

135. inositolphosphotransferase (PI (1-16:0, 2-18:1) MIPC-B' (C26)), EC 2.-.-.-
   mannosylinositol phosphorylceramide B' (C26) [Golgi] + 1-phosphatidyl-1D-myo-inositol (1-16:0, 2-18:1) [Golgi membrane] → inositol phosphomannosylinositol phosphoceramide B' (C26) [Golgi] + diglyceride (1-16:0, 2-18:1) [Golgi membrane]
   Genes: KQC44894.1
   Note: Reaction included by getModelFromHomology

136. inositolphosphotransferase (PI (1-16:1, 2-18:1) MIPC-B' (C26)), EC 2.-.-.-
   mannosylinositol phosphorylceramide B' (C26) [Golgi] + 1-phosphatidyl-1D-myo-inositol (1-16:1, 2-18:1) [Golgi membrane] → inositol phosphomannosylinositol phosphoceramide B' (C26) [Golgi] + diglyceride (1-16:1, 2-18:1) [Golgi membrane]
   Genes: KQC44894.1
   Note: Reaction included by getModelFromHomology

137. inositolphosphotransferase (PI (1-18:0, 2-18:1) MIPC-B' (C26)), EC 2.-.-.-
   mannosylinositol phosphorylceramide B' (C26) [Golgi] + 1-phosphatidyl-1D-myo-inositol (1-18:0, 2-18:1) [Golgi membrane] → inositol phosphomannosylinositol phosphoceramide B' (C26) [Golgi] + diglyceride (1-18:0, 2-18:1) [Golgi membrane]
   Genes: KQC44894.1
   Note: Reaction included by getModelFromHomology

138. inositolphosphotransferase (PI (1-18:1, 2-18:1) MIPC-B' (C26)), EC 2.-.-.-
   mannosylinositol phosphorylceramide B' (C26) [Golgi] + 1-phosphatidyl-1D-myo-inositol (1-18:1, 2-18:1) [Golgi membrane] → inositol phosphomannosylinositol phosphoceramide B' (C26) [Golgi] + diglyceride (1-18:1, 2-18:1) [Golgi membrane]
   Genes: KQC44894.1
   Note: Reaction included by getModelFromHomology

139. MIPC transport
   mannosylinositol phosphorylceramide B' (C26) [Golgi] ⇌ mannosylinositol phosphorylceramide B' (C26) [endoplasmic reticulum]
   Note: Modeling reaction required for growth, gene unknown

140. MIPC synthase, EC 2.-.-.-, 2.4.-.-
   GDP-alpha-D-mannose + inositol-P-ceramide B (C24) → GDP + mannosylinositol phosphorylceramide B (C24)  (Golgi)
   Genes: (KQC45452.1 and KQC40571.1) or KQC45567.1
   Note: Reaction included by getModelFromHomology

141. inositolphosphotransferase (PI (1-16:0, 2-16:1) MIPC-B (C24)), EC 2.-.-.-
   mannosylinositol phosphorylceramide B (C24) [Golgi] + 1-phosphatidyl-1D-myo-inositol (1-16:0, 2-16:1) [Golgi membrane] → inositol phosphomannosylinositol phosphoceramide B (C24) [Golgi] + diglyceride (1-16:0, 2-16:1) [Golgi membrane]
   Genes: KQC44894.1
   Note: Reaction included by getModelFromHomology

142. M(IP)2C transport
   inositol phosphomannosylinositol phosphoceramide B (C24) [Golgi] ⇌ inositol phosphomannosylinositol phosphoceramide B (C24) [endoplasmic reticulum]
   Note: Modeling reaction required for growth, gene unknown

143. inositolphosphotransferase (PI (1-16:1, 2-16:1) MIPC-B (C24)), EC 2.-.-.-
   mannosylinositol phosphorylceramide B (C24) [Golgi] + 1-phosphatidyl-1D-myo-inositol (1-16:1, 2-16:1) [Golgi membrane] → inositol phosphomannosylinositol phosphoceramide B (C24) [Golgi] + diglyceride (1-16:1, 2-16:1) [Golgi membrane]
   Genes: KQC44894.1
   Note: Reaction included by getModelFromHomology

144. inositolphosphotransferase (PI (1-18:0, 2-16:1) MIPC-B (C24)), EC 2.-.-.-
   mannosylinositol phosphorylceramide B (C24) [Golgi] + 1-phosphatidyl-1D-myo-inositol (1-18:0, 2-16:1) [Golgi membrane] → inositol phosphomannosylinositol phosphoceramide B (C24) [Golgi] + diglyceride (1-18:0, 2-16:1) [Golgi membrane]
   Genes: KQC44894.1
   Note: Reaction included by getModelFromHomology

145. inositolphosphotransferase (PI (1-18:1, 2-16:1) MIPC-B (C24)), EC 2.-.-.-
   mannosylinositol phosphorylceramide B (C24) [Golgi] + 1-phosphatidyl-1D-myo-inositol (1-18:1, 2-16:1) [Golgi membrane] → inositol phosphomannosylinositol phosphoceramide B (C24) [Golgi] + diglyceride (1-18:1, 2-16:1) [Golgi membrane]
   Genes: KQC44894.1
   Note: Reaction included by getModelFromHomology

146. inositolphosphotransferase (PI (1-16:0, 2-18:1) MIPC-B (C24)), EC 2.-.-.-
   mannosylinositol phosphorylceramide B (C24) [Golgi] + 1-phosphatidyl-1D-myo-inositol (1-16:0, 2-18:1) [Golgi membrane] → inositol phosphomannosylinositol phosphoceramide B (C24) [Golgi] + diglyceride (1-16:0, 2-18:1) [Golgi membrane]
   Genes: KQC44894.1
   Note: Reaction included by getModelFromHomology